Pathway: Selenocompound metabolism - Borreliella burgdorferi CA382
KEGG pathway bbur00450
Organism: Borreliella burgdorferi CA382 (Prokaryotes > Bacteria > Spirochaetota > Borreliella)
Genes are placed on KEGG's reference pathway by orthology. The organism may not use every step.
Class: Metabolism > Metabolism of other amino acids

Reactions:
  L-Selenocysteine => L-Alanine + Hydrogen selenide. L-Selenocysteine + Reduced acceptor <=> Hydrogen selenide + L-Alanine + Acceptor (R03599, EC 4.4.1.16). Catalysed by cysteine desulfurase / selenocysteine lyase: L144_00420.
  L-Selenomethionine => Selenomethionyl-tRNA(Met). ATP + L-Selenomethionine + tRNA(Met) <=> AMP + Diphosphate + Selenomethionyl-tRNA(Met) (R04773, EC 6.1.1.10). Catalysed by methionyl-tRNA synthetase: metG (L144_02875).
  Selenite => Hydrogen selenide. Hydrogen selenide + 3 NADP+ + 3 H2O <=> Selenite + 3 NADPH + 5 H+ (R03596, EC 1.8.1.9). Catalysed by thioredoxin reductase (NADPH): L144_02515.
  Methylselenic acid => Methaneselenol. 2 NADPH + 2 H+ + Methylselenic acid <=> 2 NADP+ + 2 H2O + Methaneselenol (R09372, EC 1.8.1.9). Catalysed by thioredoxin reductase (NADPH): L144_02515.
